Fructose and mannose metabolism in Anaplasma phagocytophilum str. Webster
Subsystem of 1359162.3 (emmamglass/PATHGENN), a genome-scale metabolic model of Anaplasma phagocytophilum str. Webster. It holds 3 reactions and 2 genes.
The model file names no subsystems; reactions are grouped by the subsystem or pathway that their identifiers have in BiGG, VMH, KEGG or MetaCyc, so a group may be only a fragment of its pathway.
Gene identifiers with a prefix, such as apy:YYU_03055, appear to be sequence matches in KEGG and can belong to other species.

1. D-Allose-6-Phosphate Aldose-Ketose-Isomerase (rxn08113_c), EC 5.3.1.-
   D-Allose 6-phosphate <-> Allulose 6-phosphate  (cytosol)
   Genes: apy:YYU_03055

2. D-Fructose 1-phosphate D-glyceraldehyde-3-phosphate-lyase (rxn38459_c), EC 4.1.2.13
   D-fructose-1-phosphate <-> D-Glyceraldehyde + Glycerone-phosphate  (cytosol)
   Genes: aph:APH_1258

3. D-Glucitol:Nadp+ 1-Oxidoreductase (rxn01310_c), EC 1.1.1.21
   Sorbitol + NADP -> NADPH + D-Glucose + H+  (cytosol)

Genes: apy:YYU_03055, aph:APH_1258